Glycine and Serine Metabolism in an organism or community that the file does not name
Subsystem of EcuniculiEC2 (maureencarey/paradigm), a genome-scale metabolic model of an organism or community that the file does not name. It holds 4 reactions and 3 genes.
The model file names no subsystems; reactions are grouped by the subsystem or pathway that their identifiers have in BiGG, VMH, KEGG or MetaCyc, so a group may be only a fragment of its pathway.

1. D-serine dehydrogenase (DSERDHr)
   NADP+ + D-Serine => 2-Aminomalonate semialdehyde + H+ + NADPH  (cytosol)
   Genes: AEWQ_081180-t26_1-p1

2. Glycine hydroxymethyltransferase, reversible (GHMT2r), EC 2.1.2.1
   L-Serine + 5,6,7,8-Tetrahydrofolate => Glycine + H2O + 5,10-Methylenetetrahydrofolate  (cytosol)
   Genes: AEWQ_011250-t26_1-p1

3. Glycine C-acetyltransferase (GLYAT), EC 2.3.1.29, 2.3.1.37
   Acetyl-CoA + Glycine => L-2-Amino-3-oxobutanoate + CoA  (cytosol)
   Genes: AEWQ_050710-t26_1-p1

4. L-serine dehydrogenase (LSERDHr), EC 1.1.1.276
   NADP+ + L-Serine => 2-Aminomalonate semialdehyde + H+ + NADPH  (cytosol)
   Genes: AEWQ_081180-t26_1-p1